De Novo Triacylglycerol Biosynthesis TG(a-25:0/13:0/16:0) (SMP0106985, PW108026)

Organism: Rattus norvegicus
Category: Metabolic

Reactions and transport
1. NADH + Dihydroxyacetone phosphate + Hydrogen Ion => NAD + Glycerol 3-phosphate; enzyme: Glycerol-3-phosphate dehydrogenase [NAD(+)], cytoplasmic (Gpd1l)
2. Anteisopentacosanoyl-CoA + Glycerol 3-phosphate => Coenzyme A + LPA(a-25:0/0:0); enzyme: Glycerol-3-phosphate acyltransferase 2, mitochondrial (Gpat2)
3. Transport: LPA(a-25:0/0:0) [Mitochondrial Outer Membrane] => LPA(a-25:0/0:0) [Endoplasmic Reticulum Membrane]
4. LPA(a-25:0/0:0) + Tridecanoyl-CoA => Coenzyme A + PA(a-25:0/13:0); enzyme: 1-acylglycerol-3-phosphate O-acyltransferase 1
5. PA(a-25:0/13:0) + Water => DG(a-25:0/13:0/0:0) + Phosphate; enzyme: Lipin 2
6. Palmityl-CoA + DG(a-25:0/13:0/0:0) => Coenzyme A + TG(a-25:0/13:0/16:0); enzyme: Diacylglycerol O-acyltransferase (Dgat1)

Linked pathways
Glycolysis via Dihydroxyacetone phosphate

Proteins
Glycerol-3-phosphate dehydrogenase [NAD(+)] (Gpd1l, D3ZAP9); Glycerol-3-phosphate acyltransferase 2, mitochondrial (Gpat2, D3ZI76); 1-acylglycerol-3-phosphate O-acyltransferase 1; Lipin 2; Diacylglycerol O-acyltransferase 1 (Dgat1, Q9ERM3)

Metabolites
Anteisopentacosanoyl-CoA; Coenzyme A; DG(a-25:0/13:0/0:0); Dihydroxyacetone phosphate; Glycerol 3-phosphate; Hydrogen Ion; LPA(a-25:0/0:0); NAD; NADH; PA(a-25:0/13:0); Palmityl-CoA; Phosphate; TG(a-25:0/13:0/16:0); Tridecanoyl-CoA; Water

Summary
A triglyceride (TG, triacylglycerol, TAG, or triacylglyceride) is an ester derived from glycerol and three fatty acids. Triglycerides are the main constituents of body fat in humans and other animals, as well as vegetable fat. They are also present in the blood to enable the bidirectional transference of adipose fat and blood glucose from the liver, and are a major component of human skin oils (Wikipedia). De novo biosynthesis of triglycerides is also known as the phosphatidic acid pathway, and it is mainly associated with the liver and adipose tissue. All membrane-localized enzymes are coloured dark green in the image. First, dihydroxyacetone phosphate (or glycerone phosphate) from glycolysis is used by the cytosolic enzyme glycerol-3-phosphate dehydrogenase [NAD(+)] to synthesize sn-glycerol 3-phosphate. Second, the mitochondrial outer membrane enzyme glycerol-3-phosphate acyltransferase esterifies an acyl-group to the sn-1 position of sn-glycerol 3-phosphate to form 1-acyl-sn-glycerol 3-phosphate (lysophosphatidic acid or LPA). The next three steps are localized to the endoplasmic reticulum membrane. The enzyme 1-acyl-sn-glycerol-3-phosphate acyltransferase converts LPA into phosphatidic acid (1,2-diacyl-sn-glycerol 3-phosphate) by esterifying an acyl-group to the sn-2 position of the glycerol backbone. Next, magnesium-dependent phosphatidate phosphatase catalyzes the conversion of phosphatidic acid into diacylglycerol. Last, the enzyme diacylglycerol O-acyltransferase synthesizes triacylglycerol from diacylglycerol and a fatty acyl-CoA.